SRR22360819_bin.20 (ParkinsonLab/Chicken_microbiome): L-isoleucine biosynthesis V
Organism: an organism or community that the file does not name
3 reactions and 2 genes.

1. L-Leucine:2-oxoglutarate aminotransferase (rxn00806_c0), EC 2.6.1.42
   2-Oxoglutarate + L-Leucine ⇌ L-Glutamate + 4MOP  (cytosol)
   Genes: k141_123781_1083_2066 or k141_26570_2346_1345

2. L-Valine:2-oxoglutarate aminotransferase (rxn00903_c0), EC 2.6.1.42
   2-Oxoglutarate + L-Valine ⇌ L-Glutamate + 3-Methyl-2-oxobutanoate  (cytosol)
   Genes: k141_123781_1083_2066 or k141_26570_2346_1345

3. L-Isoleucine:2-oxoglutarate aminotransferase (rxn01575_c0), EC 2.6.1.42
   2-Oxoglutarate + L-Isoleucine ⇌ L-Glutamate + 3MOP  (cytosol)
   Genes: k141_123781_1083_2066 or k141_26570_2346_1345

Genes: k141_123781_1083_2066, k141_26570_2346_1345